1261637.0 (lanl/friendlyNets): Reactions with no subsystem (part 1 of 2)
Organism: Anaerostipes sp. 992a
191 reactions and 188 genes.

1. DNA replication (rxn13783_c0)
   → DNA replication  (cytosol)
   Genes: (WP_075669782.1 and WP_075671660.1 and (WP_083651283.1 or WP_075672486.1) and (WP_075672030.1 or WP_075670947.1) and WP_083651087.1 and WP_083651301.1 and WP_075672006.1 and WP_075671343.1 and WP_075669461.1 and WP_075669973.1 and WP_075671669.1 and WP_075670092.1 and WP_075671661.1 and WP_075670170.1 and WP_075672330.1 and WP_083651246.1) or WP_075670113.1 or WP_075669898.1

2. biomass (bio1)
   0.00719528 Siroheme + 0.0251172 Phosphatidylglycerol dioctadecanoyl + 0.00309563 Stearoyllipoteichoic acid (n=24), linked, unsubstituted + 0.00309563 Stearoyllipoteichoic acid (n=24), linked, glucose substituted + 0.0251172 phosphatidylethanolamine dioctadecanoyl + 0.00719528 Heme + 0.0251172 Stearoylcardiolipin (B. subtilis) + 0.00309563 Stearoyllipoteichoic acid (n=24), linked, N-acetyl-D-glucosamine + 0.00309563 tcam + 0.00719528 Menaquinone 8 + 0.00309563 Stearoyllipoteichoic acid (n=24), linked, D-alanine substituted + 0.00719528 2-Demethylmenaquinone 8 + 0.0116907 dGTP + 0.00719528 S-Adenosyl-L-methionine + 0.409331 Glycine + 0.176189 L-Phenylalanine + RNA transcription + Protein biosynthesis + 0.161028 L-Proline + 0.00719528 Calomide + 0.00719528 Mn2+ + 0.00719528 Tetrahydrofolate + 0.00719528 FAD + 0.0544956 L-Tryptophan + 0.0151845 TTP + 0.0424026 GTP + 0.00309563 glycerol teichoic acid (n=45), linked, unsubstituted + 0.11104 L-Tyrosine + 0.186842 L-Threonine + 0.267561 L-Alanine + 0.00719528 Sulfate + 0.0261242 CTP + 0.261005 L-Glutamine + 41.2914 ATP + 0.00719528 NADP + 0.056954 L-Cysteine + 0.00719528 Fe2+ + 0.00719528 BIOT + 0.193398 L-Arginine + 0.00719528 Putrescine + 0.34746 L-Leucine + 0.00719528 UDP-N-acetylglucosamine + 0.00719528 CoA + 0.00719528 ACP + 0.00719528 Spermidine + 0.148326 L-Aspartate + 0.00719528 TPP + 0.00309563 glycerol teichoic acid (n=45), linked, D-ala substituted + 0.00719528 Mg + 0.00309563 Bactoprenyl diphosphate + 0.00719528 NAD + DNA replication + 0.261005 L-Glutamate + 0.00309563 Peptidoglycan polymer (n subunits) + 0.0151845 dATP + 0.00719528 FMN + 0.00719528 Ca2+ + 0.00719528 K+ + 0.216753 L-Serine + 0.00719528 GSH + 0.00719528 Zn2+ + 0.307716 L-Valine + 0.148326 L-Asparagine + 41.257 H+ + 0.0819482 L-Histidine + 0.113498 L-Methionine + 0.00719528 Cl- + 0.0116907 dCTP + 0.00719528 Riboflavin + 0.270429 L-Isoleucine + 0.0282247 UTP + 0.00719528 5-Methyltetrahydrofolate + 0.00719528 fe3 + 0.323695 L-Lysine + 0.00719528 10-Formyltetrahydrofolate + 0.00309563 glycerol teichoic acid (n=45), linked, glucose substituted + 0.00719528 Ubiquinone-8 + 0.00719528 Co2+ + 0.00719528 Cu2+ + 0.00719528 Pyridoxal phosphate → Biomass + 0.00719528 Cobinamide + 41.2498 Phosphate + 0.00719528 apo-ACP + 0.00719528 Dimethylbenzimidazole + 41.257 ADP + 0.0123825 Peptidoglycan polymer (n-1 subunits) + 45.354 H2O + 0.184897 PPi  (cytosol)

3. Teichoic acid (glucose substituted) export (rxn10195_c0), EC 3.6.3.40
   Prenol-45n teichoic acid-glucose substituted + Peptidoglycan polymer (n-1 subunits) ⇌ glycerol teichoic acid (n=45), linked, glucose substituted + H+ + Undecaprenylphosphate  (cytosol)
   Genes: (WP_075670829.1 or WP_075672152.1) and WP_075672151.1

4. Teichoic acid (unsubstituted) export (rxn10194_c0), EC 3.6.3.40
   Prenol-45n teichoic acid + Peptidoglycan polymer (n-1 subunits) ⇌ glycerol teichoic acid (n=45), linked, unsubstituted + H+ + Undecaprenylphosphate  (cytosol)
   Genes: (WP_075670829.1 or WP_075672152.1) and WP_075672151.1

5. Teichoic acid (D-alanine substituted) export (rxn10196_c0), EC 3.6.3.40
   Prenol-45n teichoic acid-alanine substituted + Peptidoglycan polymer (n-1 subunits) ⇌ glycerol teichoic acid (n=45), linked, D-ala substituted + H+ + Undecaprenylphosphate  (cytosol)
   Genes: (WP_075670829.1 or WP_075672152.1) and WP_075672151.1

6. Peptidoglycan subunit synthesis (rxn10199_c0)
   Undecaprenyl-diphospho-N-acetylmuramoyl--N-acetylglucosamine-L-ala-D-glu-meso-2-6-diaminopimeloyl-D-ala-D-ala + Peptidoglycan polymer (n-1 subunits) ⇌ Bactoprenyl diphosphate + Peptidoglycan polymer (n subunits)  (cytosol)
   Genes: WP_075671958.1 or WP_075669379.1

7. aminopeptidase (rxn12637_c0), EC 3.4.13.18
   gly-asp-L + H2O ⇌ Glycine + L-Aspartate  (cytosol)
   Genes: WP_075671188.1 or WP_075669327.1

8. Gly-Phe aminopeptidase (rxn12846_c0), EC 3.4.11.2
   Gly-Phe + H2O ⇌ L-Phenylalanine + Glycine  (cytosol)
   Genes: WP_075671188.1 or WP_075669327.1

9. aminopeptidase (rxn12641_c0), EC 3.4.13.18
   L-alanylglycine + H2O ⇌ L-Alanine + Glycine  (cytosol)
   Genes: WP_075671188.1 or WP_075669327.1

10. Gly-Try aminopeptidase (rxn12847_c0), EC 3.4.11.2
   Gly-Tyr + H2O ⇌ L-Tyrosine + Glycine  (cytosol)
   Genes: WP_075671188.1 or WP_075669327.1

11. aminopeptidase (rxn12646_c0), EC 3.4.13.18
   Gly-Gln + H2O ⇌ Glycine + L-Glutamine  (cytosol)
   Genes: WP_075671188.1 or WP_075669327.1

12. Gly-Cys aminopeptidase (rxn12844_c0), EC 3.4.11.2
   Gly-Cys + H2O ⇌ Glycine + L-Cysteine  (cytosol)
   Genes: WP_075671188.1 or WP_075669327.1

13. methionyl aminopeptidase (rxn12634_c0)
   gly-glu-L + H2O ⇌ L-Glutamate + Glycine  (cytosol)
   Genes: WP_075671188.1 or WP_075669327.1

14. 10-Formyltetrahydrofolate:L-glutamate ligase (ADP-forming) (rxn01210_c0), EC 6.3.2.12, 6.3.2.17
   10-Formyltetrahydrofolate + ATP + L-Glutamate → 10-Formyl-THF-L-glutamate + ADP + Phosphate + H+  (cytosol)
   Genes: (WP_075670350.1 or WP_075670366.1) and (WP_075670350.1 or WP_075670366.1)

15. methionyl aminopeptidase (rxn12640_c0)
   ala-L-glu-L + H2O ⇌ L-Glutamate + L-Alanine  (cytosol)
   Genes: WP_075671188.1 or WP_075669327.1

16. methionyl aminopeptidase (rxn12644_c0)
   ala-L-Thr-L + H2O ⇌ L-Threonine + L-Alanine  (cytosol)
   Genes: WP_075671188.1 or WP_075669327.1

17. aminopeptidase (rxn12639_c0), EC 3.4.13.18
   Ala-Gln + H2O ⇌ L-Alanine + L-Glutamine  (cytosol)
   Genes: WP_075671188.1 or WP_075669327.1

18. aminopeptidase (rxn12633_c0), EC 3.4.13.18
   ala-L-asp-L + H2O ⇌ L-Alanine + L-Aspartate  (cytosol)
   Genes: WP_075671188.1 or WP_075669327.1

19. aminopeptidase (rxn12642_c0), EC 3.4.13.18
   Ala-His + H2O ⇌ L-Alanine + L-Histidine  (cytosol)
   Genes: WP_075671188.1 or WP_075669327.1

20. methionyl aminopeptidase (rxn12636_c0)
   met-L-ala-L + H2O + H+ ⇌ L-Alanine + L-Methionine  (cytosol)
   Genes: WP_075671188.1 or WP_075669327.1

21. aminopeptidase (rxn12635_c0), EC 3.4.13.18
   Gly-Met + H2O ⇌ Glycine + L-Methionine  (cytosol)
   Genes: WP_075671188.1 or WP_075669327.1

22. Gly-Leu aminopeptidase (rxn12845_c0), EC 3.4.11.2
   Gly-Leu + H2O ⇌ Glycine + L-Leucine  (cytosol)
   Genes: WP_075671188.1 or WP_075669327.1

23. methionyl aminopeptidase (rxn12645_c0)
   gly-asn-L + H2O ⇌ Glycine + L-Asparagine  (cytosol)
   Genes: WP_075671188.1 or WP_075669327.1

24. O-Succinyl-L-homoserine succinate-lyase (adding cysteine) (rxn01816_c0), EC 2.5.1.48
   Cystathionine + Succinate + H+ ⇌ L-Cysteine + O-Succinyl-L-homoserine  (cytosol)
   Genes: WP_075669188.1

25. Sulfate adenyltransferase (rxn09240_c0)
   GTP + Sulfate + H2O + ATP → GDP + APS + Phosphate + PPi + H+  (cytosol)
   Genes: WP_075672099.1 and WP_075672097.1

26. Lysophospholipase L1 (2-acylglycerophosphoethanolamine, n-C16:1) (periplasm) (rxn08807_c0), EC 3.1.1.5
   1-Acyl-sn-glycero-3-phosphoethanolamine hexadec-9-enoyl + H2O ⇌ Glycerophosphoethanolamine + hexadecenoate + H+  (cytosol)
   Genes: WP_075671519.1 or WP_242946078.1

27. Lysophospholipase L2 (2-acylglycerophosphoethanolamine, n-C12:0) (rxn08838_c0), EC 3.1.1.5
   2-Acyl-sn-glycero-3-phosphoethanolamine dodecanoyl + H2O ⇌ H+ + Glycerophosphoethanolamine + ddca  (cytosol)
   Genes: WP_075671519.1 or WP_242946078.1

28. Lysophospholipase L1 (2-acylglycerophosphoethanolamine, n-C18:1) (periplasm) (rxn08809_c0), EC 3.1.1.5
   L-2-Lysophosphatidylethanolamine + H2O ⇌ H+ + Glycerophosphoethanolamine + octadecenoate  (cytosol)
   Genes: WP_075671519.1 or WP_242946078.1

29. Lysophospholipase L2 (2-acylglycerophosphoethanolamine, n-C16:0) (rxn08841_c0), EC 3.1.1.5
   2-Acyl-sn-glycero-3-phosphoethanolamine (n-C16:0) + H2O ⇌ Palmitate + H+ + Glycerophosphoethanolamine  (cytosol)
   Genes: WP_075671519.1 or WP_242946078.1

30. Lysophospholipase L1 (2-acylglycerophosphotidate, n-C16:0) (periplasm) (rxn08799_c0), EC 3.1.1.5
   1-hexadecanoyl-sn-glycerol 3-phosphate + H2O ⇌ 2 H+ + Glycerol-3-phosphate + Palmitate  (cytosol)
   Genes: WP_075671519.1 or WP_242946078.1

31. isopentadecanoyl-CDPdiacylglycerol:sn-glycerol-3-phosphate 3-phosphatidyltransferase (rxn10262_c0), EC 2.7.8.5
   Glycerol-3-phosphate + CDP-1,2-diisopentadecanoylglycerol ⇌ Diisopentadecanoylphosphatidylglycerophosphate + CMP  (cytosol)
   Genes: WP_075670270.1

32. Lysophospholipase L2 (2-acylglycerophosphotidate, n-C12:0) (rxn08817_c0), EC 3.1.1.5
   2-dodecanoyl-sn-glycerol 3-phosphate + H2O ⇌ ddca + 2 H+ + Glycerol-3-phosphate  (cytosol)
   Genes: WP_075671519.1 or WP_242946078.1

33. Lysophospholipase L1 (2-acylglycerophosphotidate, n-C12:0) (periplasm) (rxn08796_c0), EC 3.1.1.5
   1-dodecanoyl-sn-glycerol 3-phosphate + H2O ⇌ H+ + Glycerol-3-phosphate + ddca  (cytosol)
   Genes: WP_075671519.1 or WP_242946078.1

34. Lysophospholipase L2 (2-acylglycerophosphotidate, n-C18:1) (rxn08823_c0), EC 3.1.1.5
   2-octadec-11-enoyl-sn-glycerol 3-phosphate + H2O ⇌ octadecenoate + 2 H+ + Glycerol-3-phosphate  (cytosol)
   Genes: WP_075671519.1 or WP_242946078.1

35. Lysophospholipase L1 (2-acylglycerophosphotidate, n-C18:1) (periplasm) (rxn08802_c0), EC 3.1.1.5
   1-octadec-11-enoyl-sn-glycerol 3-phosphate + H2O ⇌ 2 H+ + Glycerol-3-phosphate + octadecenoate  (cytosol)
   Genes: WP_075671519.1 or WP_242946078.1

36. anteisopentadecanoyl-CDPdiacylglycerol:sn-glycerol-3-phosphate 3-phosphatidyltransferase (rxn10263_c0), EC 2.7.8.5
   CDP-1,2-dianteisopentadecanoylglycerol + Glycerol-3-phosphate ⇌ Dianteisopentadecanoylphosphatidylglycerophosphate + CMP  (cytosol)
   Genes: WP_075670270.1

37. Phosphatidylglycerol synthase (n-C16:0) (rxn09111_c0), EC 2.7.8.5
   CDP-1,2-dihexadecanoylglycerol + Glycerol-3-phosphate ⇌ Phosphatidylglycerophosphate dihexadecanoyl + CMP  (cytosol)
   Genes: WP_075670270.1

38. Phosphatidylglycerol synthase (n-C18:1) (rxn09114_c0), EC 2.7.8.5
   CDP-1,2-dioctadec-11-enoylglycerol + Glycerol-3-phosphate ⇌ Phosphatidylglycerophosphate dioctadec-11-enoyl + CMP  (cytosol)
   Genes: WP_075670270.1

39. Lysophospholipase L2 (2-acylglycerophosphotidate, n-C18:0) (rxn08822_c0), EC 3.1.1.5
   2-octadecanoyl-sn-glycerol 3-phosphate + H2O ⇌ ocdca + 2 H+ + Glycerol-3-phosphate  (cytosol)
   Genes: WP_075671519.1 or WP_242946078.1

40. Lysophospholipase L1 (2-acylglycerophosphotidate, n-C18:0) (periplasm) (rxn08801_c0), EC 3.1.1.5
   1-octadecanoyl-sn-glycerol 3-phosphate + H2O ⇌ H+ + Glycerol-3-phosphate + ocdca  (cytosol)
   Genes: WP_075671519.1 or WP_242946078.1

41. isohexadecanoyl-CDPdiacylglycerol:sn-glycerol-3-phosphate 3-phosphatidyltransferase (rxn10264_c0), EC 2.7.8.5
   Glycerol-3-phosphate + CDP-1,2-diisohexadecanoylglycerol ⇌ Diisohexadecanoylphosphatidylglycerophosphate + CMP  (cytosol)
   Genes: WP_075670270.1

42. Lysophospholipase L2 (2-acylglycerophosphotidate, n-C16:1) (rxn08821_c0), EC 3.1.1.5
   2-hexadec-9-enoyl-sn-glycerol 3-phosphate + H2O ⇌ 2 H+ + Glycerol-3-phosphate + hexadecenoate  (cytosol)
   Genes: WP_075671519.1 or WP_242946078.1

43. glycerol-3-phosphate acyltransferase (C12:0) (rxn08546_c0), EC 2.3.1.15
   Glycerol-3-phosphate + Dodecanoyl-ACP → ACP + 1-dodecanoyl-sn-glycerol 3-phosphate  (cytosol)
   Genes: WP_075670633.1

44. acyl-[acyl-carrier-protein] synthetase  (n-C16:1) (rxn08017_c0), EC 6.2.1.20
   ATP + ACP + hexadecenoate → Hexadecenoyl-ACP + PPi + AMP + 2 H+  (cytosol)
   Genes: WP_075670633.1

45. laurate-[acyl-carrier-protein] ligase (rxn08020_c0), EC 6.2.1.20
   ATP + ddca + ACP → PPi + AMP + H+ + Dodecanoyl-ACP  (cytosol)
   Genes: WP_075670633.1

46. acyl-[acyl-carrier-protein] synthetase  (n-C14:1) (rxn08015_c0), EC 6.2.1.20
   ATP + ACP + tetradecenoate → PPi + AMP + 2 H+ + Tetradecenoyl-ACP  (cytosol)
   Genes: WP_075670633.1

47. glycerol-3-phosphate acyltransferase (C14:1) (rxn08548_c0), EC 2.3.1.15
   Tetradecenoyl-ACP + 2 H+ + Glycerol-3-phosphate → ACP + 1-tetradec-7-enoyl-sn-glycerol 3-phosphate  (cytosol)
   Genes: WP_075670633.1

48. Lysophospholipase L1 (2-acylglycerophosphotidate, n-C14:1) (periplasm) (rxn08798_c0), EC 3.1.1.5
   1-tetradec-7-enoyl-sn-glycerol 3-phosphate + H2O → tetradecenoate + 2 H+ + Glycerol-3-phosphate  (cytosol)
   Genes: WP_075671519.1 or WP_242946078.1

49. Phosphatidylglycerol synthase (n-C18:0) (rxn09113_c0), EC 2.7.8.5
   Glycerol-3-phosphate + CDP-1,2-dioctadecanoylglycerol ⇌ Phosphatidylglycerophosphate dioctadecanoyl + CMP  (cytosol)
   Genes: WP_075670270.1

50. phosphatidylglycerol phosphate phosphatase (n-C18:0) (rxn09106_c0), EC 3.1.3.27
   H2O + Phosphatidylglycerophosphate dioctadecanoyl → Phosphate + H+ + Phosphatidylglycerol dioctadecanoyl  (cytosol)

51. stearoyl-cardiolipin synthase (rxn10336_c0)
   2 Phosphatidylglycerol dioctadecanoyl → Glycerol + Stearoylcardiolipin (B. subtilis)  (cytosol)

52. Lysophospholipase L2 (2-acylglycerophosphotidate, n-C16:0) (rxn08820_c0), EC 3.1.1.5
   2-hexadecanoyl-sn-glycerol 3-phosphate + H2O ⇌ 2 H+ + Glycerol-3-phosphate + Palmitate  (cytosol)
   Genes: WP_075671519.1 or WP_242946078.1

53. Phosphatidylglycerol synthase (n-C14:1) (rxn09110_c0), EC 2.7.8.5
   Glycerol-3-phosphate + CDP-1,2-ditetradec-7-enoylglycerol ⇌ Phosphatidylglycerophosphate ditetradec-7-enoyl + CMP  (cytosol)
   Genes: WP_075670270.1

54. Lysophospholipase L2 (2-acylglycerophosphotidate, n-C14:0) (rxn08818_c0), EC 3.1.1.5
   2-tetradecanoyl-sn-glycerol 3-phosphate + H2O ⇌ 2 H+ + Glycerol-3-phosphate + Myristic acid  (cytosol)
   Genes: WP_075671519.1 or WP_242946078.1

55. Glycerophosphodiester phosphodiesterase (Glycerophosphoserine) (rxn08668_c0), EC 3.1.4.46
   Glycerophosphoserine + H2O ⇌ L-Serine + H+ + Glycerol-3-phosphate  (cytosol)
   Genes: WP_075671404.1

56. Phosphatidylserine syntase (n-C18:0) (rxn09210_c0), EC 2.7.8.8
   L-Serine + CDP-1,2-dioctadecanoylglycerol → CMP + 2 H+ + phosphatidylserine dioctadecanoyl  (cytosol)

57. Phosphatidylserine decarboxylase (n-C18:0) (rxn09202_c0), EC 4.1.1.65
   phosphatidylserine dioctadecanoyl + 2 H+ → CO2 + phosphatidylethanolamine dioctadecanoyl  (cytosol)

58. anteisoheptadecanoyl-CDPdiacylglycerol:sn-glycerol-3-phosphate 3-phosphatidyltransferase (rxn10260_c0), EC 2.7.8.5
   Glycerol-3-phosphate + CDP-1,2-dianteisoheptadecanoylglycerol ⇌ Dianteisoheptadecanoylphosphatidylglycerophosphate + CMP  (cytosol)
   Genes: WP_075670270.1

59. Phosphatidylglycerol synthase (n-C14:0) (rxn09109_c0), EC 2.7.8.5
   CDP-1,2-ditetradecanoylglycerol + Glycerol-3-phosphate ⇌ Phosphatidylglycerophosphate ditetradecanoyl + CMP  (cytosol)
   Genes: WP_075670270.1

60. isoheptadecanoyl-CDPdiacylglycerol:sn-glycerol-3-phosphate 3-phosphatidyltransferase (rxn10259_c0), EC 2.7.8.5
   CDP-1,2-diisoheptadecanoylglycerol + Glycerol-3-phosphate ⇌ Diisoheptadecanoylphosphatidylglycerophosphate + CMP  (cytosol)
   Genes: WP_075670270.1

61. glycerol-3-phosphate acyltransferase (C16:0) (rxn08549_c0), EC 2.3.1.15
   Palmitoyl-ACP + 2 H+ + Glycerol-3-phosphate → ACP + 1-hexadecanoyl-sn-glycerol 3-phosphate  (cytosol)
   Genes: WP_075670633.1

62. Lysophospholipase L1 (2-acylglycerophosphotidate, n-C16:1) (periplasm) (rxn08800_c0), EC 3.1.1.5
   1-hexadec-9-enoyl-sn-glycerol 3-phosphate + H2O ⇌ 2 H+ + Glycerol-3-phosphate + hexadecenoate  (cytosol)
   Genes: WP_075671519.1 or WP_242946078.1

63. isotetradecanoyl-CDPdiacylglycerol:sn-glycerol-3-phosphate 3-phosphatidyltransferase (rxn10261_c0), EC 2.7.8.5
   Glycerol-3-phosphate + CDP-1,2-diisotetradecanoylglycerol ⇌ Diisotetradecanoylphosphatidylglycerophosphate + CMP  (cytosol)
   Genes: WP_075670270.1

64. Lysophospholipase L1 (2-acylglycerophosphotidate, n-C14:0) (periplasm) (rxn08797_c0), EC 3.1.1.5
   H2O + 1-tetradecanoyl-sn-glycerol 3-phosphate ⇌ H+ + Glycerol-3-phosphate + Myristic acid  (cytosol)
   Genes: WP_075671519.1 or WP_242946078.1

65. Phosphatidylglycerol synthase (n-C12:0) (rxn09108_c0), EC 2.7.8.5
   Glycerol-3-phosphate + CDP-1,2-didodecanoylglycerol ⇌ Phosphatidylglycerophosphate didodecanoyl + CMP  (cytosol)
   Genes: WP_075670270.1

66. Phosphatidylglycerol synthase (n-C16:1) (rxn09112_c0), EC 2.7.8.5
   Glycerol-3-phosphate + CDP-1,2-dihexadec-9-enoylglycerol ⇌ Phosphatidylglycerophosphate dihexadec-9-enoyl + CMP  (cytosol)
   Genes: WP_075670270.1

67. Lysophospholipase L2 (2-acylglycerophosphoethanolamine, n-C14:0) (rxn08839_c0), EC 3.1.1.5
   2-Acyl-sn-glycero-3-phosphoethanolamine tetradecanoyl + H2O ⇌ Myristic acid + H+ + Glycerophosphoethanolamine  (cytosol)
   Genes: WP_075671519.1 or WP_242946078.1

68. Lysophospholipase L2 (2-acylglycerophosphoethanolamine, n-C18:1) (rxn08844_c0), EC 3.1.1.5
   2-Acyl-sn-glycero-3-phosphoethanolamine octadec-11-enoyl + H2O ⇌ H+ + Glycerophosphoethanolamine + octadecenoate  (cytosol)
   Genes: WP_075671519.1 or WP_242946078.1

69. Lysophospholipase L2 (2-acylglycerophosphoethanolamine, n-C18:0) (rxn08843_c0), EC 3.1.1.5
   2-Acyl-sn-glycero-3-phosphoethanolamine (n-C18:0) + H2O ⇌ H+ + Glycerophosphoethanolamine + ocdca  (cytosol)
   Genes: WP_075671519.1 or WP_242946078.1

70. Lysophospholipase L1 (2-acylglycerophosphoethanolamine, n-C14:0) (periplasm) (rxn08804_c0), EC 3.1.1.5
   1-Acyl-sn-glycero-3-phosphoethanolamine tetradecanoyl + H2O ⇌ H+ + Glycerophosphoethanolamine + Myristic acid  (cytosol)
   Genes: WP_075671519.1 or WP_242946078.1

71. Lysophospholipase L1 (2-acylglycerophosphoethanolamine, n-C12:0) (periplasm) (rxn08803_c0), EC 3.1.1.5
   1-Acyl-sn-glycero-3-phosphoethanolamine dodecanoyl + H2O ⇌ H+ + Glycerophosphoethanolamine + ddca  (cytosol)
   Genes: WP_075671519.1 or WP_242946078.1

72. Lysophospholipase L1 (2-acylglycerophosphoethanolamine, n-C16:0) (periplasm) (rxn08806_c0), EC 3.1.1.5
   1-Acyl-sn-glycero-3-phosphoethanolamine hexadecanoyl + H2O ⇌ H+ + Palmitate + Glycerophosphoethanolamine  (cytosol)
   Genes: WP_075671519.1 or WP_242946078.1

73. Lysophospholipase L1 (2-acylglycerophosphoglycerol, n-C16:0) (periplasm) (rxn08813_c0), EC 3.1.1.5
   1-Acyl-sn-glycero-3-phosphoglycerol hexadecanoyl + H2O ⇌ H+ + Palmitate + Glycerophosphoglycerol  (cytosol)
   Genes: WP_075671519.1 or WP_242946078.1

74. Lysophospholipase L2 (2-acylglycerophosphoglycerol, n-C16:0) (rxn08848_c0), EC 3.1.1.5
   2-Acyl-sn-glycero-3-phosphoglycerol hexadecanoyl + H2O ⇌ H+ + Palmitate + Glycerophosphoglycerol  (cytosol)
   Genes: WP_075671519.1 or WP_242946078.1

75. Glycerophosphodiester phosphodiesterase (Glycerophosphoglycerol) (rxn08669_c0), EC 3.1.4.46
   Glycerophosphoglycerol + H2O → Glycerol + H+ + Glycerol-3-phosphate  (cytosol)
   Genes: WP_075671404.1

76. Lysophospholipase L1 (2-acylglycerophosphoglycerol, n-C16:1) (periplasm) (rxn08814_c0), EC 3.1.1.5
   1-Acyl-sn-glycero-3-phosphoglycerol hexadec-9-enoyl + H2O ⇌ H+ + Glycerophosphoglycerol + hexadecenoate  (cytosol)
   Genes: WP_075671519.1 or WP_242946078.1

77. Lysophospholipase L2 (2-acylglycerophosphoglycerol, n-C12:0) (rxn08845_c0), EC 3.1.1.5
   2-Acyl-sn-glycero-3-phosphoglycerol dodecanoyl + H2O ⇌ H+ + ddca + Glycerophosphoglycerol  (cytosol)
   Genes: WP_075671519.1 or WP_242946078.1

78. Lysophospholipase L1 (2-acylglycerophosphoglycerol, n-C12:0) (periplasm) (rxn08810_c0), EC 3.1.1.5
   1-Acyl-sn-glycero-3-phosphoglycerol dodecanoyl + H2O ⇌ H+ + ddca + Glycerophosphoglycerol  (cytosol)
   Genes: WP_075671519.1 or WP_242946078.1

79. Lysophospholipase L1 (2-acylglycerophosphoglycerol, n-C18:0) (periplasm) (rxn08815_c0), EC 3.1.1.5
   1-Acyl-sn-glycero-3-phosphoglycerol octadecanoyl + H2O ⇌ H+ + ocdca + Glycerophosphoglycerol  (cytosol)
   Genes: WP_075671519.1 or WP_242946078.1

80. Lysophospholipase L2 (2-acylglycerophosphoglycerol, n-C18:0) (rxn08850_c0), EC 3.1.1.5
   2-Acyl-sn-glycero-3-phosphoglycerol octadecanoyl + H2O ⇌ H+ + ocdca + Glycerophosphoglycerol  (cytosol)
   Genes: WP_075671519.1 or WP_242946078.1

81. Lysophospholipase L1 (2-acylglycerophosphoglycerol, n-C14:1) (periplasm) (rxn08812_c0), EC 3.1.1.5
   1-Acyl-sn-glycero-3-phosphoglycerol tetradec-7-enoyl + H2O ⇌ H+ + Glycerophosphoglycerol + tetradecenoate  (cytosol)
   Genes: WP_075671519.1 or WP_242946078.1

82. Lysophospholipase L2 (2-acylglycerophosphoglycerol, n-C14:0) (rxn08846_c0), EC 3.1.1.5
   2-Acyl-sn-glycero-3-phosphoglycerol tetradecanoyl + H2O ⇌ H+ + Glycerophosphoglycerol + Myristic acid  (cytosol)
   Genes: WP_075671519.1 or WP_242946078.1

83. Lysophospholipase L2 (2-acylglycerophosphoglycerol, n-C18:1) (rxn08851_c0), EC 3.1.1.5
   2-Acyl-sn-glycero-3-phosphoglycerol octadec-11-enoyl + H2O ⇌ H+ + Glycerophosphoglycerol + octadecenoate  (cytosol)
   Genes: WP_075671519.1 or WP_242946078.1

84. Lysophospholipase L1 (2-acylglycerophosphoglycerol, n-C14:0) (periplasm) (rxn08811_c0), EC 3.1.1.5
   1-Acyl-sn-glycero-3-phosphoglycerol tetradecanoyl + H2O ⇌ H+ + Glycerophosphoglycerol + Myristic acid  (cytosol)
   Genes: WP_075671519.1 or WP_242946078.1

85. Lysophospholipase L1 (2-acylglycerophosphoglycerol, n-C18:1) (periplasm) (rxn08816_c0), EC 3.1.1.5
   1-Acyl-sn-glycero-3-phosphoglycerol octadec-11-enoyl + H2O ⇌ H+ + Glycerophosphoglycerol + octadecenoate  (cytosol)
   Genes: WP_075671519.1 or WP_242946078.1

86. Lysophospholipase L2 (2-acylglycerophosphoglycerol, n-C16:1) (rxn08849_c0), EC 3.1.1.5
   2-Acyl-sn-glycero-3-phosphoglycerol hexadec-9-enoyl + H2O ⇌ H+ + Glycerophosphoglycerol + hexadecenoate  (cytosol)
   Genes: WP_075671519.1 or WP_242946078.1

87. Lysophospholipase L2 (2-acylglycerophosphoethanolamine, n-C16:1) (rxn08842_c0), EC 3.1.1.5
   2-Acyl-sn-glycero-3-phosphoethanolamine hexadec-9-enoyl + H2O ⇌ H+ + Glycerophosphoethanolamine + hexadecenoate  (cytosol)
   Genes: WP_075671519.1 or WP_242946078.1

88. Lysophospholipase L1 (2-acylglycerophosphoethanolamine, n-C14:1) (periplasm) (rxn08805_c0), EC 3.1.1.5
   1-Acyl-sn-glycero-3-phosphoethanolamine tetradec-7-enoyl + H2O ⇌ H+ + Glycerophosphoethanolamine + tetradecenoate  (cytosol)
   Genes: WP_075671519.1 or WP_242946078.1

89. 1-tetradecanoyl-sn-glycerol 3-phosphate O-acyltransferase (n-C14:0) (rxn08084_c0), EC 2.3.1.51
   Myristoyl-ACP + 1-tetradecanoyl-sn-glycerol 3-phosphate + H+ → ACP + 1,2-ditetradecanoyl-sn-glycerol 3-phosphate  (cytosol)
   Genes: WP_075670024.1 or WP_075669262.1

90. CDP-diacylglycerol synthetase (n-C14:0) (rxn08307_c0), EC 2.7.7.41
   CTP + 1,2-ditetradecanoyl-sn-glycerol 3-phosphate → PPi + H+ + CDP-1,2-ditetradecanoylglycerol  (cytosol)
   Genes: WP_075669901.1

91. isohexadecanoyl-phosphatidate cytidylyltransferase (rxn10225_c0), EC 2.7.7.41
   1,2-diisohexadecanoyl-sn-glycerol 3-phosphate + CTP → CDP-1,2-diisohexadecanoylglycerol + PPi + H+  (cytosol)
   Genes: WP_075669901.1